One subsystem of GCA_000011065.1 (dienerlab/2026_strain_course), a genome-scale metabolic model of an organism or community that the file does not name: 75 reactions and 8 genes.

reaction | equation | compartment | EC | gene rule | PMID
Dodecanoyl-[acyl-carrier protein]:malonyl-CoA C-acyltransferase(decarboxylating, oxoacyl- and enoyl-reducing) | H+ + NADH + (2E)-Dodecenoyl-[acp] -> NAD + Dodecanoyl-ACP | cytosol | 2.3.1.85, 2.3.1.86 | AE015928_1_1593 or AE015928_1_2842 or AE015928_1_3641 or AE015928_1_3855 | -
dodecanoyl-[acyl-carrier-protein]:malonyl-[acyl-carrier-protein] C-acyltransferase (decarboxylating) | H+ + Dodecanoyl-ACP + Malonyl-acyl-carrierprotein- -> CO2 + 3-oxotetradecanoyl-acp + ACP | cytosol | 2.3.1.85, 2.3.1.86 | AE015928_1_125 or AE015928_1_2842 or AE015928_1_3443 or AE015928_1_3641 or AE015928_1_3855 or AE015928_1_3938 | -
(3R)-3-Hydroxytetradecanoyl-[acyl-carrier-protein]:NADP+ oxidoreductase | NADP + HMA <-> H+ + NADPH + 3-oxotetradecanoyl-acp | cytosol | 2.3.1.85, 2.3.1.86 | AE015928_1_2842 or AE015928_1_3641 or AE015928_1_3855 | -
(3R)-3-Hydroxybutanoyl-[acyl-carrier-protein] hydro-lyase | (R)-3-Hydroxybutanoyl-[acyl-carrier protein] -> H2O + But-2-enoyl-[acyl-carrier protein] | cytosol | 4.2.1.59 | AE015928_1_4315 | -
Butyryl-[acyl-carrier protein]:malonyl-CoA C-acyltransferase(decarboxylating, oxoacyl- and enoyl-reducing) | H+ + NADH + But-2-enoyl-[acyl-carrier protein] -> NAD + Butyryl-ACP | cytosol | 2.3.1.85, 2.3.1.86 | AE015928_1_1593 or AE015928_1_2842 or AE015928_1_3641 or AE015928_1_3855 | -
butyryl-[acyl-carrier protein]:malonyl-[acyl-carrier-protein] C-acyltransferase (decarboxylating) | H+ + Butyryl-ACP + Malonyl-acyl-carrierprotein- -> CO2 + 3-Oxohexanoyl-[acp] + ACP | cytosol | 2.3.1.85, 2.3.1.86 | AE015928_1_125 or AE015928_1_2842 or AE015928_1_3443 or AE015928_1_3641 or AE015928_1_3855 or AE015928_1_3938 | -
(3R)-3-Hydroxyhexanoyl-[acyl-carrier-protein]:NADP+ oxidoreductase | NADP + D-3-Hydroxyhexanoyl-[acp] <-> H+ + NADPH + 3-Oxohexanoyl-[acp] | cytosol | 2.3.1.85, 2.3.1.86 | AE015928_1_2842 or AE015928_1_3641 or AE015928_1_3855 | -
3-hydroxyacyl-[acyl-carrier-protein] dehydratase (n-C4:0) | (R)-3-Hydroxyacyl-[acyl-carrier protein] <-> H2O + But-2-enoyl-[acyl-carrier protein] | cytosol | 4.2.1.59 | AE015928_1_4315 | -
(3R)-3-Hydroxybutanoyl-[acyl-carrier-protein] hydro-lyase | D-3-Hydroxyhexanoyl-[acp] <-> H2O + (2E)-Hexenoyl-[acp] | cytosol | 2.3.1.85, 2.3.1.86 | AE015928_1_2842 or AE015928_1_3641 or AE015928_1_3855 or AE015928_1_4315 | -
Hexanoyl-[acyl-carrier protein]:malonyl-CoA C-acyltransferase(decarboxylating, oxoacyl- and enoyl-reducing) | H+ + NADH + (2E)-Hexenoyl-[acp] -> NAD + Hexanoyl-ACP | cytosol | 2.3.1.85, 2.3.1.86 | AE015928_1_1593 or AE015928_1_2842 or AE015928_1_3641 or AE015928_1_3855 | -
hexanoyl-[acyl-carrier protein]:malonyl-[acyl-carrier-protein] C-acyltransferase (decarboxylating) | H+ + Hexanoyl-ACP + Malonyl-acyl-carrierprotein- -> CO2 + 3-oxooctanoyl-acp + ACP | cytosol | 2.3.1.85, 2.3.1.86 | AE015928_1_125 or AE015928_1_2842 or AE015928_1_3443 or AE015928_1_3641 or AE015928_1_3855 or AE015928_1_3938 | -
(3R)-3-Hydroxyoctanoyl-[acyl-carrier-protein]:NADP+ oxidoreductase | NADP + (R)-3-Hydroxyoctanoyl-[acyl-carrier protein] <-> H+ + NADPH + 3-oxooctanoyl-acp | cytosol | 2.3.1.85, 2.3.1.86 | AE015928_1_2842 or AE015928_1_3641 or AE015928_1_3855 | -
(3R)-3-Hydroxypalmitoyl-[acyl-carrier-protein] hydro-lyase | R-3-hydroxypalmitoyl-acyl-carrierprotein- <-> H2O + (2E)-Hexadecenoyl-[acp] | cytosol | 2.3.1.85, 2.3.1.86 | AE015928_1_2842 or AE015928_1_3641 or AE015928_1_3855 or AE015928_1_4315 | -
Hexadecanoyl-[acyl-carrier protein]:malonyl-CoA C-acyltransferase(decarboxylating, oxoacyl- and enoyl-reducing) | H+ + NADH + (2E)-Hexadecenoyl-[acp] -> NAD + hexadecanoyl-acp | cytosol | 2.3.1.85, 2.3.1.86 | AE015928_1_1593 or AE015928_1_2842 or AE015928_1_3641 or AE015928_1_3855 | -
trans hexadecenoyl-[acp] reductase | H+ + NADH + (2E)-Hexadecenoyl-[acp] -> NAD + Palmitoyl-ACP | cytosol | 1.3.1.9 | AE015928_1_1593 | -
3-oxoacyl-[acyl-carrier-protein] synthase (n-C18:0) | H+ + Malonyl-acyl-carrierprotein- + Palmitoyl-ACP -> CO2 + ACP + 3-Oxooctadecanoyl-[acyl-carrier protein] | cytosol | 2.3.1.179, 2.3.1.41 | AE015928_1_3443 | -
3-oxoacyl-[acyl-carrier-protein] reductase (n-C18:0) | H+ + NADPH + 3-Oxooctadecanoyl-[acyl-carrier protein] <-> NADP + R-3-Hydroxyoctadecanoyl-acyl-carrierprotein- | cytosol | 1.1.1.100 | - | -
3-hydroxyacyl-[acyl-carrier-protein] dehydratase (n-C18:0) | R-3-Hydroxyoctadecanoyl-acyl-carrierprotein- -> H2O + trans-octadec-2-enoyl-[acyl-carrier protein] | cytosol | 4.2.1.59 | AE015928_1_4315 | -
(3R)-3-Hydroxybutanoyl-[acyl-carrier-protein] hydro-lyase | (R)-3-Hydroxyoctanoyl-[acyl-carrier protein] -> H2O + (2E)-Octenoyl-[acp] | cytosol | 2.3.1.85, 2.3.1.86 | AE015928_1_2842 or AE015928_1_3641 or AE015928_1_3855 or AE015928_1_4315 | -
Octanoyl-[acyl-carrier protein]:malonyl-CoA C-acyltransferase(decarboxylating, oxoacyl- and enoyl-reducing) | H+ + NADH + (2E)-Octenoyl-[acp] -> NAD + Octanoyl-ACP | cytosol | 2.3.1.85, 2.3.1.86 | AE015928_1_1593 or AE015928_1_2842 or AE015928_1_3641 or AE015928_1_3855 | -
Octanoyl-[acyl-carrier protein]:malonyl-[acyl-carrier-protein] C-acyltransferase (decarboxylating) | H+ + Octanoyl-ACP + Malonyl-acyl-carrierprotein- -> CO2 + 3-oxodecanoyl-acp + ACP | cytosol | 2.3.1.85, 2.3.1.86 | AE015928_1_125 or AE015928_1_2842 or AE015928_1_3443 or AE015928_1_3641 or AE015928_1_3855 or AE015928_1_3938 | -
(3R)-3-Hydroxydecanoyl-[acyl-carrier-protein]:NADP+ oxidoreductase | H+ + NADPH + 3-oxodecanoyl-acp -> NADP + (R)-3-Hydroxydecanoyl-[acyl-carrier protein] | cytosol | 2.3.1.85, 2.3.1.86 | AE015928_1_2842 or AE015928_1_3641 or AE015928_1_3855 | -
(3R)-3-Hydroxybutanoyl-[acyl-carrier-protein] hydro-lyase | (R)-3-Hydroxydecanoyl-[acyl-carrier protein] <-> H2O + (2E)-Decenoyl-[acp] | cytosol | 2.3.1.85, 2.3.1.86 | AE015928_1_2842 or AE015928_1_3641 or AE015928_1_3855 or AE015928_1_4315 | -
Decanoyl-[acyl-carrier protein]:malonyl-CoA C-acyltransferase(decarboxylating, oxoacyl- and enoyl-reducing) | H+ + NADH + (2E)-Decenoyl-[acp] -> NAD + Decanoyl-ACP | cytosol | 2.3.1.85, 2.3.1.86 | AE015928_1_1593 or AE015928_1_2842 or AE015928_1_3641 or AE015928_1_3855 | -
Decanoyl-[acyl-carrier protein]:malonyl-[acyl-carrier-protein] C-acyltransferase (decarboxylating) | H+ + Decanoyl-ACP + Malonyl-acyl-carrierprotein- -> CO2 + 3-oxododecanoyl-acp + ACP | cytosol | 2.3.1.85, 2.3.1.86 | AE015928_1_125 or AE015928_1_2842 or AE015928_1_3443 or AE015928_1_3641 or AE015928_1_3855 or AE015928_1_3938 | -
(3R)-3-Hydroxydodecanoyl-[acyl-carrier-protein]:NADP+ oxidoreductase | NADP + D-3-Hydroxydodecanoyl-[acp] <-> H+ + NADPH + 3-oxododecanoyl-acp | cytosol | 2.3.1.85, 2.3.1.86 | AE015928_1_2842 or AE015928_1_3641 or AE015928_1_3855 | -
(3R)-3-Hydroxypalmitoyl-[acyl-carrier-protein] hydro-lyase | HMA <-> H2O + (2E)-Tetradecenoyl-[acp] | cytosol | 2.3.1.85, 2.3.1.86 | AE015928_1_2842 or AE015928_1_3641 or AE015928_1_3855 or AE015928_1_4315 | -
Tetradecanoyl-[acyl-carrier protein]:malonyl-CoA C-acyltransferase(decarboxylating, oxoacyl- and enoyl-reducing) | H+ + NADH + (2E)-Tetradecenoyl-[acp] -> NAD + Myristoyl-ACP | cytosol | 2.3.1.85, 2.3.1.86 | AE015928_1_1593 or AE015928_1_2842 or AE015928_1_3641 or AE015928_1_3855 | -
Tetradecanoyl-[acyl-carrier protein]:malonyl-[acyl-carrier-protein] C-acyltransferase (decarboxylating) | H+ + Myristoyl-ACP + Malonyl-acyl-carrierprotein- -> CO2 + 3-oxohexadecanoyl-acp + ACP | cytosol | 2.3.1.85, 2.3.1.86 | AE015928_1_125 or AE015928_1_2842 or AE015928_1_3443 or AE015928_1_3641 or AE015928_1_3855 or AE015928_1_3938 | -
(3R)-3-Hydroxypalmitoyl-[acyl-carrier-protein]:NADP+ oxidoreductase | NADP + R-3-hydroxypalmitoyl-acyl-carrierprotein- <-> H+ + NADPH + 3-oxohexadecanoyl-acp | cytosol | 2.3.1.85, 2.3.1.86 | AE015928_1_2842 or AE015928_1_3641 or AE015928_1_3855 | -
(3R)-3-Hydroxybutanoyl-[acyl-carrier protein]:NADP+ oxidoreductase | NADP + (R)-3-Hydroxybutanoyl-[acyl-carrier protein] <-> H+ + NADPH + Acetoacetyl-ACP | cytosol | 2.3.1.85, 2.3.1.86 | AE015928_1_2842 or AE015928_1_3641 or AE015928_1_3855 | -
Acyl-[acyl-carrier-protein]:malonyl-[acyl-carrier-protein] C-acyltransferase (decarboxylating) | H+ + Malonyl-acyl-carrierprotein- + Acetyl-ACP -> CO2 + Acetoacetyl-ACP + ACP | cytosol | 2.3.1.85, 2.3.1.86 | AE015928_1_125 or AE015928_1_2842 or AE015928_1_3443 or AE015928_1_3641 or AE015928_1_3855 or AE015928_1_3938 | -
4-methyl-3-oxo-hexanoyl-ACP:NADP+ oxidoreductase | H+ + NADPH + 4-methyl-3-oxo-hexanoyl-ACP <-> NADP + 4-methyl-3-hydroxy-hexanoyl-ACP | cytosol | 1.1.1.100 | - | -
6-methyl-3-oxo-octanoyl-ACP:NADP+ oxidoreductase | H+ + NADPH + 6-methyl-3-oxo-octanoyl-ACP <-> NADP + 6-methyl-3-hydroxy-octanoyl-ACP | cytosol | 1.1.1.100 | - | -
8-methyl-3-oxo-decanoyl-ACP:NADP+ oxidoreductase | H+ + NADPH + 8-methyl-3-oxo-decanoyl-ACP <-> NADP + 8-methyl-3-hydroxy-decanoyl-ACP | cytosol | 1.1.1.100 | - | -
10-methyl-3-oxo-dodecanoyl-ACP:NADP+ oxidoreductase | H+ + NADPH + 10-methyl-3-oxo-dodecanoyl-ACP <-> NADP + 10-methyl-3-hydroxy-dodecanoyl-ACP | cytosol | 1.1.1.100 | - | -
12-methyl-3-oxo-tetra-decanoyl-ACP:NADP+ oxidoreductase | H+ + NADPH + 12-methyl-3-oxo-tetra-decanoyl-ACP <-> NADP + 12-methyl-3-hydroxy-tetra-decanoyl-ACP | cytosol | 1.1.1.100 | - | -
14-methyl-3-oxo-hexa-decanoyl-ACP:NADP+ oxidoreductase | H+ + NADPH + 14-methyl-3-oxo-hexa-decanoyl-ACP <-> NADP + 14-methyl-3-hydroxy-hexa-decanoyl-ACP | cytosol | 1.1.1.100 | - | -
5-methyl-3-oxo-hexanoyl-ACP:NADP+ oxidoreductase | H+ + NADPH + 5-methyl-3-oxo-hexanoyl-ACP <-> NADP + 5-methyl-3-hydroxy-hexanoyl-ACP | cytosol | 1.1.1.100 | - | -
7-methyl-3-oxo-octanoyl-ACP:NADP+ oxidoreductase | H+ + NADPH + 7-methyl-3-oxo-octanoyl-ACP <-> NADP + 7-methyl-3-hydroxy-octanoyl-ACP | cytosol | 1.1.1.100 | - | -
9-methyl-3-oxo-decanoyl-ACP:NADP+ oxidoreductase | H+ + NADPH + 9-methyl-3-oxo-decanoyl-ACP <-> NADP + 9-methyl-3-hydroxy-decanoyl-ACP | cytosol | 1.1.1.100 | - | -
11-methyl-3-oxo-dodecanoyl-ACP:NADP+ oxidoreductase | H+ + NADPH + 11-methyl-3-oxo-dodecanoyl-ACP <-> NADP + 11-methyl-3-hydroxy-dodecanoyl-ACP | cytosol | 1.1.1.100 | - | -
13-methyl-3-oxo-tetra-decanoyl-ACP:NADP+ oxidoreductase | H+ + NADPH + 13-methyl-3-oxo-tetra-decanoyl-ACP <-> NADP + 13-methyl-3-hydroxy-tetra-decanoyl-ACP | cytosol | 1.1.1.100 | - | -
15-methyl-3-oxo-hexa-decanoyl-ACP:NADP+ oxidoreductase | H+ + NADPH + 15-methyl-3-oxo-hexa-decanoyl-ACP <-> NADP + 15-methyl-3-hydroxy-hexa-decanoyl-ACP | cytosol | 1.1.1.100 | - | -
4-methyl-3-oxo-pentanoyl-ACP:NADP+ oxidoreductase | H+ + NADPH + 4-methyl-3-oxo-pentanoyl-ACP <-> NADP + 4-methyl-3-hydroxy-pentanoyl-ACP | cytosol | 1.1.1.100 | - | -
6-methyl-3-oxo-heptanoyl-ACP:NADP+ oxidoreductase | H+ + NADPH + 6-methyl-3-oxo-heptanoyl-ACP <-> NADP + 6-methyl-3-hydroxy-heptanoyl-ACP | cytosol | 1.1.1.100 | - | -
8-methyl-3-oxo-nonanoyl-ACP:NADP+ oxidoreductase | H+ + NADPH + 8-methyl-3-oxo-nonanoyl-ACP <-> NADP + 8-methyl-3-hydroxy-nonanoyl-ACP | cytosol | 1.1.1.100 | - | -
10-methyl-3-oxo-undecanoyl-ACP:NADP+ oxidoreductase | H+ + NADPH + 10-methyl-3-oxo-undecanoyl-ACP <-> NADP + 10-methyl-3-hydroxy-undecanoyl-ACP | cytosol | 1.1.1.100 | - | -
12-methyl-3-oxo-tridecanoyl-ACP:NADP+ oxidoreductase | H+ + NADPH + 12-methyl-3-oxo-tridecanoyl-ACP <-> NADP + 12-methyl-3-hydroxy-tridecanoyl-ACP | cytosol | 1.1.1.100 | - | -
14-methyl-3-oxo-pentadecanoyl-ACP:NADP+ oxidoreductase | H+ + NADPH + 14-methyl-3-oxo-pentadecanoyl-ACP <-> NADP + 14-methyl-3-hydroxy-pentadecanoyl-ACP | cytosol | 1.1.1.100 | - | -
3-Hydroxyoctodecanoyl-ACP:NADP+ oxidoreductase | H+ + NADPH + 3-Oxooctodecanoyl-ACP <-> NADP + 3-Hydroxyoctodecanoyl-ACP | cytosol | 1.1.1.100 | - | -
acyl-[acyl-carrier-protein]:NAD+ oxidoreductase | H+ + NADH + trans-2,3-Dehydroacyl-[acyl-carrier protein] -> NAD + Acyl-[acyl-carrier protein] | cytosol | 1.3.1.9 | AE015928_1_1593 | -
(3R)-3-Hydroxypalmitoyl-[acyl-carrier protein] hydro-lyase | R-3-hydroxypalmitoyl-acyl-carrierprotein- <-> H2O + 2-Hexadecenoyl-[acyl-carrier protein] | cytosol | 4.2.1.59 | AE015928_1_4315 | -
rxn07579 | H+ + NADH + (2E)-Octadecenoyl-[acp] -> NAD + Stearoyl-[acyl-carrier protein] | cytosol | 1.3.1.9 | AE015928_1_1593 | -
3-oxoacyl-[acyl-carrier-protein] synthase (n-C12:1) | H+ + Malonyl-acyl-carrierprotein- + cis-dec-3-enoyl-[acyl-carrier protein] -> CO2 + ACP + 3-oxo-cis-dodec-5-enoyl-[acyl-carrier protein] | cytosol | 2.3.1.179, 2.3.1.41 | AE015928_1_3443 | -
3-oxoacyl-[acyl-carrier-protein] reductase (n-C12:1) | H+ + NADPH + 3-oxo-cis-dodec-5-enoyl-[acyl-carrier protein] <-> NADP + (R)-3-hydroxy-cis-dodec-5-enoyl-[acyl-carrier protein] | cytosol | 1.1.1.100 | - | -
3-hydroxyacyl-[acyl-carrier-protein] dehydratase (n-C12:1) | (R)-3-hydroxy-cis-dodec-5-enoyl-[acyl-carrier protein] -> H2O + trans-3-cis-5-dodecenoyl-[acyl-carrier protein] | cytosol | 4.2.1.59 | AE015928_1_4315 | -
enoyl-[acyl-carrier-protein] reductase (NADH) (n-C12:1) | H+ + NADH + trans-3-cis-5-dodecenoyl-[acyl-carrier protein] <-> NAD + cis-dodec-5-enoyl-[acyl-carrier protein] | cytosol | 1.3.1.9 | AE015928_1_1593 | -
3-oxoacyl-[acyl-carrier-protein] synthase (n-C14:1) | H+ + Malonyl-acyl-carrierprotein- + cis-dodec-5-enoyl-[acyl-carrier protein] -> CO2 + ACP + 3-oxo-cis-myristol-7-eoyl-[acyl-carrier protein] | cytosol | 2.3.1.179, 2.3.1.41 | AE015928_1_3443 | -
3-oxoacyl-[acyl-carrier-protein] reductase (n-C14:1) | H+ + NADPH + 3-oxo-cis-myristol-7-eoyl-[acyl-carrier protein] <-> NADP + (R)-3-hydroxy-cis-myristol-7-eoyl-[acyl-carrier protein] | cytosol | 1.1.1.100 | - | -
3-hydroxyacyl-[acyl-carrier-protein] dehydratase (n-C14:1) | (R)-3-hydroxy-cis-myristol-7-eoyl-[acyl-carrier protein] -> H2O + trans-3-cis-7-myristoleoyl-[acyl-carrier protein] | cytosol | 4.2.1.59 | AE015928_1_4315 | -
enoyl-[acyl-carrier-protein] reductase (NADH) (n-C14:1) | H+ + NADH + trans-3-cis-7-myristoleoyl-[acyl-carrier protein] <-> NAD + Tetradecenoyl-ACP | cytosol | 1.3.1.9 | AE015928_1_1593 | -
3-oxoacyl-[acyl-carrier-protein] synthase (n-C16:1) | H+ + Malonyl-acyl-carrierprotein- + Tetradecenoyl-ACP -> CO2 + ACP + 3-oxo-cis-palm-9-eoyl-[acyl-carrier protein] | cytosol | 2.3.1.179, 2.3.1.41 | AE015928_1_3443 | -
3-oxoacyl-[acyl-carrier-protein] reductase (n-C16:1) | H+ + NADPH + 3-oxo-cis-palm-9-eoyl-[acyl-carrier protein] <-> NADP + (R)-3-hydroxy-cis-palm-9-eoyl-[acyl-carrier protein] | cytosol | 1.1.1.100 | - | -
3-hydroxyacyl-[acyl-carrier-protein] dehydratase (n-C16:1) | (R)-3-hydroxy-cis-palm-9-eoyl-[acyl-carrier protein] -> H2O + trans-3-cis-9-palmitoleoyl-[acyl-carrier protein] | cytosol | 4.2.1.59 | AE015928_1_4315 | -
enoyl-[acyl-carrier-protein] reductase (NADH) (n-C16:1) | H+ + NADH + trans-3-cis-9-palmitoleoyl-[acyl-carrier protein] <-> NAD + Hexadecenoyl-ACP | cytosol | 1.3.1.9 | AE015928_1_1593 | -
3-oxoacyl-[acyl-carrier-protein] synthase (n-C18:1) | H+ + Malonyl-acyl-carrierprotein- + Hexadecenoyl-ACP -> CO2 + ACP + 3-oxo-cis-vacc-11-enoyl-[acyl-carrier protein] | cytosol | 2.3.1.179, 2.3.1.41 | AE015928_1_3443 | -
3-oxoacyl-[acyl-carrier-protein] reductase (n-C18:1) | H+ + NADPH + 3-oxo-cis-vacc-11-enoyl-[acyl-carrier protein] <-> NADP + (R)-3-hydroxy-cis-vacc-11-enoyl-[acyl-carrier protein] | cytosol | 1.1.1.100 | - | -
3-hydroxyacyl-[acyl-carrier-protein] dehydratase (n-C18:1) | (R)-3-hydroxy-cis-vacc-11-enoyl-[acyl-carrier protein] -> H2O + trans-3-cis-11-vacceoyl-[acyl-carrier protein] | cytosol | 4.2.1.59 | AE015928_1_4315 | -
enoyl-[acyl-carrier-protein] reductase (NADH) (n-C18:1) | H+ + NADH + trans-3-cis-11-vacceoyl-[acyl-carrier protein] <-> NAD + Octadecenoyl-ACP | cytosol | 1.3.1.9 | AE015928_1_1593 | -
b-ketoacyl synthetase (Iso-C14:0) | 12 H+ + 8 NADPH + 4 Malonyl-acyl-carrierprotein- + Iso-C6:0 ACP -> 4 CO2 + 4 H2O + 8 NADP + 4 ACP + Iso-C14:0 ACP | cytosol | 2.3.1.179, 2.3.1.41 | AE015928_1_3443 | -
b-ketoacyl synthetase (Iso-C15:0) | 12 H+ + 8 NADPH + 4 Malonyl-acyl-carrierprotein- + Iso-C7:0 ACP -> 4 CO2 + 4 H2O + 8 NADP + 4 ACP + iso-C15:0 ACP | cytosol | 2.3.1.179, 2.3.1.41 | AE015928_1_3443 | -
b-ketoacyl synthetase (C15:0) | 15 H+ + 10 NADPH + 5 Malonyl-acyl-carrierprotein- + Fatty Acid (n-C5:0 ACP) -> 5 CO2 + 5 H2O + 10 NADP + 5 ACP + pentadecanoyl-ACP (n-C15:0ACP) | cytosol | 2.3.1.179, 2.3.1.41 | AE015928_1_3443 | -
b-ketoacyl synthetase (Iso-C16:0) | 15 H+ + 10 NADPH + 5 Malonyl-acyl-carrierprotein- + Iso-C6:0 ACP -> 5 CO2 + 5 H2O + 10 NADP + 5 ACP + Iso-C16:0 ACP | cytosol | 2.3.1.179, 2.3.1.41 | AE015928_1_3443 | -
b-ketoacyl synthetase (C17:0) | 18 H+ + 12 NADPH + 6 Malonyl-acyl-carrierprotein- + Fatty Acid (n-C5:0 ACP) -> 6 CO2 + 6 H2O + 12 NADP + 6 ACP + heptadecanoyl-ACP (n-C17:0ACP) | cytosol | 2.3.1.179, 2.3.1.41 | AE015928_1_3443 | -

Genes: AE015928_1_1593, AE015928_1_2842, AE015928_1_3641, AE015928_1_3855, AE015928_1_4315, AE015928_1_125, AE015928_1_3443, AE015928_1_3938

Subsystem: gondoate biosynthesis (anaerobic)